One subsystem of EMBL GEMs Salmonella enterica subsp enterica serovar Typhimurium str LT2, a genome-scale metabolic model of Salmonella enterica subsp enterica serovar Typhimurium str LT2: 15 reactions and 13 genes.
The model file names no subsystems; reactions are grouped by the subsystem or pathway that their identifiers have in BiGG, VMH, KEGG or MetaCyc, so a group may be only a fragment of its pathway.

reaction | equation | compartment | EC | gene rule | PMID
Allantoate amidinohydrolase  reversible | Allantoate + H2O ⇌ (-)-Ureidoglycolate + Urea | cytosol | 3.5.3.4 | NP_459522.1 | -
Phosphoribosylpyrophosphate synthetase | ATP + Alpha-D-Ribose 5-phosphate ⇌ AMP + H+ + 5-Phospho-alpha-D-ribose 1-diphosphate | cytosol | 2.7.6.1 | NP_460736.1 | -
ATP phosphoribosyltransferase | ATP + 5-Phospho-alpha-D-ribose 1-diphosphate → Diphosphate + 1-(5-Phosphoribosyl)-ATP | cytosol | 2.4.2.17 | NP_461016.1 | -
Phosphoribosyl-ATP pyrophosphatase | H2O + 1-(5-Phosphoribosyl)-ATP → H+ + Diphosphate + 1-(5-Phosphoribosyl)-AMP | cytosol | 3.6.1.31 | NP_461023.1 | -
Phosphoribosyl-AMP cyclohydrolase | H2O + 1-(5-Phosphoribosyl)-AMP → 1-(5-Phosphoribosyl)-5-[(5-phosphoribosylamino)methylideneamino]imidazole-4-carboxamide | cytosol | 3.5.4.19 | NP_461023.1 | -
1-(5-phosphoribosyl)-5-[(5-phosphoribosylamino)methylideneamino)imidazole-4-carboxamide isomerase | 1-(5-Phosphoribosyl)-5-[(5-phosphoribosylamino)methylideneamino]imidazole-4-carboxamide ⇌ 5-[(5-phospho-1-deoxyribulos-1-ylamino)methylideneamino]-1-(5-phosphoribosyl)imidazole-4-carboxamide | cytosol | 5.3.1.16 | NP_461021.1 | -
Imidazole-glycerol-3-phosphate synthase | L-Glutamine + 5-[(5-phospho-1-deoxyribulos-1-ylamino)methylideneamino]-1-(5-phosphoribosyl)imidazole-4-carboxamide → 5-Amino-1-(5-Phospho-D-ribosyl)imidazole-4-carboxamide + D-erythro-1-(Imidazol-4-yl)glycerol 3-phosphate + L-Glutamate + H+ | cytosol | 4.1.3.- | NP_461020.3 and NP_461022.1 | -
Imidazoleglycerol-phosphate dehydratase | D-erythro-1-(Imidazol-4-yl)glycerol 3-phosphate → H2O + 3-(Imidazol-4-yl)-2-oxopropyl phosphate | cytosol | 4.2.1.19 | NP_461019.1 | -
Histidinol-phosphate transaminase | L-Glutamate + 3-(Imidazol-4-yl)-2-oxopropyl phosphate → 2-Oxoglutarate + L-Histidinol phosphate | cytosol | 2.6.1.9 | NP_461018.1 | -
Histidinol-phosphatase | H2O + L-Histidinol phosphate → L-Histidinol + Phosphate | cytosol | 3.1.3.15 | NP_461019.1 | -
Histidinol dehydrogenase | H2O + L-Histidinol + 2 NAD+ → 3 H+ + L-Histidine + 2 NADH | cytosol | 1.1.1.23 | NP_461017.1 | -
Histidase r | L-Histidine → Ammonium + Urocanate | cytosol | 4.3.1.3 | NP_459769.1 | -
Urocanase | H2O + Urocanate → 4-Imidazolone-5-propanoate | cytosol | 4.2.1.49 | - | -
Imidazolonepropionase | H2O + 4-Imidazolone-5-propanoate → H+ + N-Formimidoyl-L-glutamate | cytosol | 3.5.2.7 | NP_459766.1 | -
Formimidoylglutamase | H+ + H2O + N-Formimidoyl-L-glutamate → L-Glutamate + Formamide | cytosol | 3.5.3.8 | NP_459767.1 | -

Subsystem: Histidine metabolism